1496.6000.PATRIC.KEGGprot.bhi (csbl/cdifficile_diet_interactions): Glycerolipid metabolism
Organism: an organism or community that the file does not name
7 reactions and 13 genes.
The model file names no subsystems; reactions are grouped by the subsystem or pathway that their identifiers have in BiGG, VMH, KEGG or MetaCyc, so a group may be only a fragment of its pathway.
Identifiers like cdf:CD630_22060 are KEGG genes, often of other species, which seem to stand in for this genome's matching genes.

1. D-Glyceraldehyde:Nad+ Oxidoreductase (rxn32139_c), EC 1.2.1.3
   D-Glyceraldehyde + H2O + NAD -> Glycerate + NADH + 2 H+  (cytosol)
   Genes: cdf:CD630_22060

2. Monoacylglycerol Acylhydrolase (rxn15667_c), EC 3.1.1.23, 3.1.1.79
   Glyceride + H2O <-> Carboxylic acid + H+ + Glycerol  (cytosol)
   Genes: pob:LPB03_09055

3. ATP:glycerol 3-phosphotransferase (rxn00615_c), EC 2.7.1.30
   ATP + Glycerol <-> ADP + H+ + Glycerol-3-phosphate  (cytosol)
   Genes: cdc:CD196_1250 or cdf:CD630_07410

4. Acyl-Coa:1,2-Diacyl-Sn-Glycerol O-Acyltransferase (rxn06145_c), EC 2.3.1.20
   Triglyceride + CoA <-> Acyl-CoA + 1,2-Diacyl-sn-glycerol  (cytosol)
   Genes: sals:SLNWT_5536

5. UDPglucose:1,2-diacylglycerol 3-D-glucosyltransferase (rxn06219_c), EC 2.4.1.157, 2.4.1.336
   UDP-glucose + 1,2-Diacyl-sn-glycerol <-> Glcbeta1->3acyl2Gro + UDP  (cytosol)
   Genes: mpz:Marpi_0366 or tur:AT726_09390 or cdf:CD630_00190 or tnr:Thena_0183 or cdf:CD630_13440

6. Diglucosyl diacylglycerol synthase (rxn06671_c), EC 2.4.1.-, 2.4.1.315
   UDP-glucose + Glcbeta1->3acyl2Gro <-> Diglucosyl-diacylglycerol + UDP  (cytosol)
   Genes: tur:AT726_09390 or cdf:CD630_00190 or cdf:CD630_13440

7. ATP:1,2-diacylglycerol 3-phosphotransferase (rxn06139_c), EC 2.7.1.107
   ATP + 1,2-Diacyl-sn-glycerol <-> 1,2-diacyl-sn-glycerol 3-phosphate + ADP + H+  (cytosol)
   Genes: apr:Apre_0330 or pdc:CDIF630_02283 or cdf:CD630_24390